Histidine metabolism in an organism or community that the file does not name
Subsystem of Cyanothece_SEED_model (vivarium-collective/cdFBA), a genome-scale metabolic model of an organism or community that the file does not name. It holds 11 reactions and 13 genes.
The model file names no subsystems; reactions are grouped by the subsystem or pathway that their identifiers have in BiGG, VMH, KEGG or MetaCyc, so a group may be only a fragment of its pathway.

- 2-Oxoglutarate + L-histidinol-phosphate <=> L-Glutamate + imidazole acetol-phosphate in the cytosol_0. 5-Amino-2-oxopentanoate:2-oxoglutarate aminotransferase (EC 2.6.1.9), encoded by fig_FEK30_RS06640 and unknown gene.
- L-Glutamate + Formamide => H2O + N-Formimino-L-glutamate in the cytosol_0. N-Formimino-L-glutamate formiminohydrolase (EC 3.5.3.8), encoded by fig_FEK30_RS09790.
- L-Glutamate + 5-Formiminotetrahydrofolate <=> Tetrahydrofolate + N-Formimino-L-glutamate in the cytosol_0. 5-Formiminotetrahydrofolate:L-glutamate N-formiminotransferase (EC 2.1.2.5), encoded by fig_FEK30_RS10320.
- ATP + PRPP => PPi + Phosphoribosyl-ATP in the cytosol_0. 1 5 phospho D ribosyl ATP diphosphate phospho alpha D ribosyl transferase (EC 2.4.2.17), encoded by fig_FEK30_RS07190 or fig_FEK30_RS07195.
- H2O + Phosphoribosyl-ATP => PPi + Phosphoribosyl-AMP in the cytosol_0. Phosphoribosyl-ATP pyrophosphohydrolase (EC 3.6.1.31), encoded by fig_FEK30_RS06515.
- H2O + L-histidinol-phosphate => Phosphate + L-Histidinol + H+ in the cytosol_0. L-Histidinol-phosphate phosphohydrolase (EC 3.1.3.15), encoded by fig_FEK30_RS07630.
- NAD + L-Histidinol <=> NADH + H+ + L-Histidinal in the cytosol_0. L-Histidinol:NAD+ oxidoreductase (EC 1.1.1.23), encoded by fig_FEK30_RS14520.
- H2O + NAD + L-Histidinal => NADH + 2 H+ + L-Histidine in the cytosol_0. L-Histidinal:NAD+ oxidoreductase (EC 1.1.1.23), encoded by fig_FEK30_RS14520.
- H2O + N-Formyl-L-aspartate <=> L-Aspartate + Formate in the cytosol_0. N-Formyl-L-aspartate amidohydrolase (EC 3.5.1.8, 3.5.1.15), encoded by fig_aspA.
- L-Glutamine + phosphoribulosylformimino-AICAR-phosphate => L-Glutamate + H+ + D-erythro-imidazol-glycerol-phosphate + AICAR in the cytosol_0. Imidazole-glycerol-3-phosphate synthase (EC 2.4.2.-, 4.1.3.-, 4.3.2.10), encoded by fig_FEK30_RS12455 and fig_FEK30_RS02260.
- D-erythro-imidazol-glycerol-phosphate => H2O + imidazole acetol-phosphate in the cytosol_0. D-erythro-1-(Imidazol-4-yl)glycerol 3-phosphate hydro-lyase (EC 4.2.1.19), encoded by fig_FEK30_RS14235 or fig_FEK30_RS08145.

Genes: fig_FEK30_RS06640, fig_FEK30_RS07190, fig_FEK30_RS07195, fig_FEK30_RS07630, fig_FEK30_RS14520, fig_aspA, fig_FEK30_RS12455, fig_FEK30_RS02260, fig_FEK30_RS09790, fig_FEK30_RS06515, fig_FEK30_RS14235, fig_FEK30_RS08145, fig_FEK30_RS10320